Selenocompound metabolism in Treponema brennaborense (strain DSM 12168 / CIP 105900 / DD5/3)
Subsystem of Path2Models BMID000000140286, a genome-scale metabolic model of Treponema brennaborense (strain DSM 12168 / CIP 105900 / DD5/3). It holds 4 reactions and 6 genes.
The model assigns no subsystems; reactions are grouped by the KEGG pathway of their KEGG reaction, so a group may be only a fragment of its pathway. Arrows are two-way because the pipeline did not curate directions.

reaction | equation | compartment | EC | gene rule | PMID
Hydrogen selenide:NADP+ oxidoreductase | 2 H(+) + 3 H2O + 3 NADP(+) + hydrogen selenide ⇌ 5 H(+) + selenous acid + 3 NADPH | intracellular | 1.8.1.2, 1.8.1.9 | Trebr_1236 or Trebr_2206 | -
Selenomethionine:tRNAMet ligase (AMP-forming) | diphosphate(3-) + AMP + Sem-tRNA(Met) ⇌ L-selenomethionine + ATP + tRNA(Met) | intracellular | 6.1.1.10 | Trebr_1376 | -
5-methyltetrahydropteroyltri-L-glutamate:L-selenohomocysteine Se-methyltransferase | 5 H(+) + L-selenomethionine + tetrahydropteroyltri-L-glutamate(4-) ⇌ 5 H(+) + selenohomocysteine + 5-methyltetrahydropteroyltri-L-glutamate(4-) | intracellular | 2.1.1.13, 2.1.1.14 | Trebr_1243 or Trebr_2466 or MetaCyc_GHVD_1268_MONOMER | -
methaneselenol:NADP+ oxidoreductase | 2 H2O + 2 NADP(+) + methylselenol ⇌ 2 H(+) + Methylselenic acid + 2 NADPH | intracellular | 1.8.1.9 | Trebr_1236 or Trebr_2206 | -